108.0 (lanl/friendlyNets), a genome-scale metabolic model of Spirosoma linguale: subsystems with one or two reactions
The model file names no subsystems; reactions are grouped by the subsystem or pathway that their identifiers have in BiGG, VMH, KEGG or MetaCyc, so a group may be only a fragment of its pathway.

Biosynthesis of siderophore group nonribosomal peptides
1. Isochorismate pyruvate-hydrolase, EC 3.3.2.1
   H2O + Isochorismate => Pyruvate + 2,3-Dihydroxy-2,3-dihydrobenzoate  (cytosol)
   Genes: ADB36084.1

superpathway of (Kdo)2-lipid A biosynthesis
1. D-arabinose-5-phosphate aldose-ketose-isomerase, EC 5.3.1.13
   D-Arabinose5-phosphate <=> D-Ribulose5-phosphate  (cytosol)
   Genes: ADB41924.1

(aminomethyl)phosphonate degradation
1. diphosphate phosphohydrolase, EC 3.6.1.1
   H2O + PPi => 2 Phosphate + H+  (cytosol)
   Genes: ADB38429.1

Polycyclic aromatic hydrocarbon degradation
1. 1-hydroxy-2-naphthoate,NADH:oxygen oxidoreductase (2-hydroxylating, decarboxylating), EC 1.14.13.1, 1.14.13.135
   1-Hydroxy-2-naphthoate + NADH + O2 + 2 H+ => 1,2-Naphthalenediol + H2O + NAD + CO2  (cytosol)
   Genes: ADB36400.1

2-deoxy-D-glucose 6-phosphate degradation
1. 2-deoxy-D-gluconate 3-dehydrogenase, EC 1.1.1.125
   2-Deoxy-D-gluconate + NAD <=> 3-Dehydro-2-deoxy-D-gluconate + NADH + H+  (cytosol)
   Genes: ADB39412.1
2. 2-Deoxy-D-glucose 6-phosphate phosphohydrolase, EC 3.1.3.68
   2-Deoxy-D-glucose 6-phosphate + H2O => 2-Deoxy-D-glucose + Phosphate + H+  (cytosol)
   Genes: ADB38860.1

poly(ribitol phosphate) wall teichoic acid biosynthesis I (B. subtilis)
1. UDP-N-acetyl-D-mannosamine:N-acetyl-beta-D-glucosaminyldiphosphoundecaprenol beta-1,4-N-acetylmannosaminyltransferase, EC 2.4.1.187
   UDP-N-acetyl-D-mannosamine + Undecaprenyl diphospho N-acetyl-glucosamine <=> N-Acetyl-beta-D-mannosaminyl-1,4-N-acetyl-D- glucosaminyldiphosphoundecaprenol + UDP  (cytosol)
   Genes: ADB36780.1

Cyanoamino acid metabolism
1. (5-Glutamyl)-peptide:amino-acid 5-glutamyltransferase, EC 2.3.2.2
   L-3-Cyanoalanine + L-Glutamate <=> gamma-Glutamyl-beta-cyanoalanine + H2O  (cytosol)
   Genes: ADB40630.1 or ADB38699.1 or ADB39353.1

L-lysine biosynthesis I
1. L-Aspartate-4-semialdehyde hydro-lyase (adding pyruvate and cyclizing), EC 4.2.1.52
   L-Aspartate4-semialdehyde + Pyruvate => Dihydrodipicolinate + 2 H2O + H+  (cytosol)
   Genes: ADB38556.1

glycerol degradation I
1. glycerol transport in/out via diffusion reversible
   Glycerol [cytosol] <=> Glycerol [extracellular space]
   Genes: ADB41898.1

Carbon fixation in photosynthetic organisms
1. Sedoheptulose 1,7-bisphosphate D-glyceraldehyde-3-phosphate-lyase, EC 4.1.2.-, 4.1.2.13
   Sedoheptulose 1,7-bisphosphate <=> D-Erythrose4-phosphate + Glycerone-phosphate  (cytosol)
   Genes: ADB36319.1
2. D-Fructose 6-phosphate:D-glyceraldehyde-3-phosphate glycolaldehyde transferase, EC 2.2.1.1
   D-fructose-6-phosphate + Glyceraldehyde3-phosphate <=> D-Xylulose5-phosphate + D-Erythrose4-phosphate  (cytosol)
   Genes: ADB37026.1 or ADB37027.1 or ADB38612.1

Aminobenzoate degradation
1. Acylamide aminohydrolase, EC 3.5.1.4
   Benzamide + H2O => Benzoate + NH3  (cytosol)
   Genes: ADB41399.1 or ADB38578.1
2. 4-Nitrophenyl phosphate phosphohydrolase, EC 3.1.3.1, 3.1.3.2, 3.1.3.41
   4-Nitrophenyl phosphate + H2O => PNP + Phosphate  (cytosol)
   Genes: ADB37422.1 or ADB39015.1

1,3-propanediol biosynthesis (engineered)
1. D-glucose transport in via proton symport
   D-Glucose [extracellular space] + H+ [extracellular space] <=> D-Glucose [cytosol] + H+ [cytosol]
   Genes: ADB37544.1 or ADB37309.1

superoxide radicals degradation
1. Superoxide:superoxide oxidoreductase, EC 1.15.1.1
   O2 + H2O2 => 2 O2- + 2 H+  (cytosol)
   Genes: ADB41362.1 or ADB37649.1

TCA cycle VII (acetate-producers)
1. FAD-dependent malate dehydrogenase, EC 1.1.5.4, 1.1.99.16
   L-Malate + Ubiquinone-8 => Oxaloacetate + Ubiquinol-8  (cytosol)
   Genes: ADB38695.1

Chloroalkane and chloroalkene degradation
1. Formaldehyde:NAD+ oxidoreductase, EC 1.2.1.46
   H2O + NAD + Formaldehyde <=> NADH + Formate + 2 H+  (cytosol)
   Genes: ADB40579.1

Dioxin degradation
1. salicylate,NADH:oxygen oxidoreductase (1-hydroxylating, decarboxylating), EC 1.14.13.1
   SALC + NADH + O2 + 2 H+ => H2O + NAD + CO2 + Catechol  (cytosol)
   Genes: ADB36400.1

rubber biosynthesis
1. Farnesyl diphosphate:Isopentenyl diphosphate farnesyl cistransferase, EC 2.5.1.-
   Isopentenyldiphosphate + Farnesyldiphosphate => trans,trans,cis-Geranylgeranyl diphosphate + PPi + H+  (cytosol)
   Genes: ADB40414.1

Lipid A-core biosynthesis (E. coli K-12)
1. heptosyltransferase I (LPS core synthesis), EC 2.4.-.-
   kdo2-lipid a + 3 H+ + ADP-L-glycero-D-manno-heptose => ADP + heptosyl-kdo2-lipidA  (cytosol)
2. heptosyltransferase II (LPS core synthesis), EC 2.-.-.-
   ADP-L-glycero-D-manno-heptose + heptosyl-kdo2-lipidA <=> heptosyl-heptosyl-kdo2-lipidA + ADP  (cytosol)
   Genes: ADB38841.1 or ADB39122.1 or ADB38596.1 or ADB39119.1 or ADB42370.1 or ADB39487.1

heterolactic fermentation
1. rxn11040, EC 1.1.1.343, 1.1.1.44
   6-Phospho-D-gluconate + NAD => NADH + CO2 + D-Ribulose5-phosphate  (cytosol)
   Genes: ADB40070.1 or ADB42587.1

ATP biosynthesis
1. F(1)-ATPase, EC 3.6.3.14, 7.1.2.2
   ADP [cytosol] + Phosphate [cytosol] + 4 H+ [extracellular space] <=> H2O [cytosol] + ATP [cytosol] + 3 H+ [cytosol]
   Genes: ADB39227.1 or (ADB39224.1 and ADB41097.1 and (ADB39229.1 or ADB39228.1) and ADB42481.1 and ADB41098.1 and ADB42480.1) or ADB39225.1 or ADB39226.1
2. coupling factors (F0, F1 and CF1), EC 3.6.3.14, 7.1.2.2
   ADP [cytosol] + Phosphate [cytosol] + 4 H+ [extracellular space] => H2O [cytosol] + ATP [cytosol] + 3 H+ [cytosol]

Geraniol degradation
1. 3-hydroxy-3-(4-methylpent-3-en-1-yl)glutaryl-CoA acetate-lyase (7-methyl-3-oxooct-6-enoyl-CoA-forming), EC 4.1.3.26, 4.1.3.4
   3-Hydroxy-3-(4-methylpent-3-en-1-yl)glutaryl-CoA <=> 7-Methyl-3-oxo-6-octenoyl-CoA + Acetate  (cytosol)
   Genes: ADB39034.1

adenosylcobalamin biosynthesis II (aerobic)
1. S-adenosyl-L-methionine:uroporphyrinogen-III C-methyltransferase, EC 2.1.1.107
   S-Adenosyl-L-methionine + UroporphyrinogenIII <=> Precorrin 1 + S-Adenosyl-homocysteine + H+  (cytosol)
   Genes: ADB38097.1 or ADB41372.1
2. S-adenosyl-L-methionine:precorrin-1 C-methyltransferase, EC 2.1.1.107
   S-Adenosyl-L-methionine + Precorrin 1 <=> S-Adenosyl-homocysteine + Precorrin 2  (cytosol)
   Genes: ADB38097.1 or ADB41372.1

D-Alanine metabolism
1. alanine racemase, EC 5.1.1.1
   L-Alanine <=> D-Alanine  (cytosol)
   Genes: ADB38287.1
2. D-AlanineD-Alanine ligase (ADP-forming), EC 6.3.2.4
   ATP + 2 D-Alanine => ADP + Phosphate + H+ + Ala-Ala  (cytosol)
   Genes: ADB37159.1

Butanoate metabolism
1. Acetoacetate:CoA ligase (AMP-forming), EC 6.2.1.16
   ATP + CoA + Acetoacetate => PPi + AMP + H+ + Acetoacetyl-CoA  (cytosol)
   Genes: ADB41823.1 or ADB37602.1 or ADB40402.1
2. (R,R)-Butane-2,3-diol:NAD+ oxidoreductase, EC 1.1.1.4
   BDOH + NAD <=> (-)-acetoin + NADH + H+  (cytosol)
   Genes: ADB40489.1

superpathway of methylglyoxal degradation
1. D-lactate dehydrogenase, EC 1.1.-.-, 1.1.2.4, 1.1.5.-
   D-Lactate + Ubiquinone-8 => Pyruvate + Ubiquinol-8  (cytosol)
   Genes: ADB39557.1

aerobic respiration I (cytochrome c)
1. dihydronicotinamide adenine dinucleotide-coenzyme Q reductase, EC 1.6.5.2, 1.6.5.3, 1.6.5.9
   NADH + H+ + Ubiquinone-8 => NAD + Ubiquinol-8  (cytosol)
   Genes: ADB39491.1 or ADB41699.1 or ADB41899.1 or ADB42510.1 or ADB39826.1
2. fumarate reductase complex (i.e. FRD, involved in anaerobic respiration, repressed in aerobic respiration), EC 1.3.5.1, 1.3.99.1
   Succinate + Ubiquinone-8 <=> Fumarate + Ubiquinol-8  (cytosol)
   Genes: ADB40988.1 or ADB41263.1 or ADB40986.1 or ADB40987.1

Synthesis and degradation of ketone bodies
1. (S)-3-hydroxy-3-methylglutaryl-CoA acetoacetate-lyase (acetyl-CoA-forming), EC 4.1.3.4
   HMG-CoA <=> Acetyl-CoA + Acetoacetate  (cytosol)
   Genes: ADB39034.1
2. succinyl-CoA:acetoacetate CoA-transferase, EC 2.8.3.5
   Succinyl-CoA + Acetoacetate <=> Succinate + Acetoacetyl-CoA  (cytosol)
   Genes: ADB37582.1 or ADB37582.1

vancomycin resistance I
1. D-Ala-D-Ala dipeptidase, EC 3.4.13.22, 3.4.17.14
   Ala-Ala + H2O <=> 2 D-Alanine  (cytosol)
   Genes: ADB40441.1

enterobacterial common antigen biosynthesis
1. UDP-N-acetyl-D-glucosamine:undecaprenyl-phosphate N-acetyl-D-glucosamine phosphotransferase, EC 2.7.8.33
   UDP-N-acetylglucosamine + Undecaprenylphosphate <=> UMP + Undecaprenyl diphospho N-acetyl-glucosamine  (cytosol)
   Genes: ADB39155.1 or ADB38611.1

Selenocompound metabolism
1. ATP:selenide, water phosphotransferase, EC 2.7.9.3
   Selenide + H2O + ATP => Selenophosphate + Phosphate + AMP + 2 H+  (cytosol)
   Genes: ADB39022.1

Phenylpropanoid biosynthesis
1. Ferulate:CoA ligase (AMP-forming), EC 6.2.1.12, 6.2.1.34
   Ferulate + ATP + CoA => Feruloyl-CoA + PPi + AMP + H+  (cytosol)
   Genes: ADB37609.1

pyruvate to cytochrome bo oxidase electron transfer
1. pyruvic (cytochrome b1) dehydrogenase, EC 1.2.2.2, 1.2.5.1
   H2O + Pyruvate + Ubiquinone-8 => CO2 + Acetate + Ubiquinol-8  (cytosol)
   Genes: ADB42328.1

long-chain fatty acid activation
1. acyl-coenzyme A ligase, EC 6.2.1.3
   ATP + CoA + ocdca => PPi + AMP + H+ + strcoa  (cytosol)
   Genes: ADB41823.1 or ADB37602.1
2. acyl-coenzyme A ligase, EC 6.2.1.3
   ATP + CoA + Myristic acid => PPi + AMP + H+ + Myristoyl-CoA  (cytosol)
   Genes: ADB41823.1 or ADB37602.1

Caprolactam degradation
1. epsilon-Caprolactone lactonohydrolase, EC 3.1.1.-, 3.1.1.17
   2-Oxepanone + H2O <=> 6-Hydroxyhexanoate + H+  (cytosol)
   Genes: ADB36149.1 or ADB38537.1 or ADB39404.1 or ADB39214.1

Styrene degradation
1. AMID5, EC 3.5.1.4
   Acrylamide + H2O => Acrylate + NH3  (cytosol)
   Genes: ADB41399.1 or ADB38578.1

trehalose biosynthesis I
1. UDPglucose:D-glucose-6-phosphate 1-alpha-D-glucosyltransferase, EC 2.4.1.15
   UDP-glucose + D-glucose-6-phosphate <=> UDP + Trehalose 6-phosphate  (cytosol)
   Genes: ADB40770.1

Flavonoid biosynthesis
1. Malonyl-CoA:4-Coumaroyl-CoA malonyltransferase(cyclizing), EC 2.3.1.74
   4-Coumaroyl-CoA + 3 H+ + 3 Malonyl-CoA => Isosalipurpol + 4 CoA + 3 CO2  (cytosol)
   Genes: ADB39198.1 or ADB38550.1

superpathway of histidine, purine, and pyrimidine biosynthesis
1. (S)-dihydroorotate:quinone oxidoreductase, EC 1.3.3.1, 1.3.5.2
   S-Dihydroorotate + Ubiquinone-8 => Orotate + Ubiquinol-8  (cytosol)
   Genes: ADB41821.1

9-decynoate biosynthesis
1. acyl-[acyl-carrier-protein] synthetase  (n-C10:0), EC 6.2.1.20
   Decanoate + ATP + ACP => PPi + AMP + H+ + Decanoyl-ACP  (cytosol)
   Genes: ADB38830.1 or ADB41120.1 or ADB40394.1 or ADB39202.1

muropeptide degradation
1. L-alanyl-gamma-glutamate epimerase, EC 5.1.1.-, 5.1.1.20
   L-alanine-D-glutamate <=> L-alanine-L-glutamate  (cytosol)
   Genes: ADB42308.1 or ADB36087.1 or ADB37979.1

sedoheptulose bisphosphate bypass
1. ATP:Sedoheptulose 7-phosphate 1-phosphotransferase, EC 2.7.1.11
   ATP + Sedoheptulose7-phosphate => ADP + H+ + Sedoheptulose 1,7-bisphosphate  (cytosol)
   Genes: ADB40259.1

pentose phosphate pathway (oxidative branch) I
1. D-glucose-6-phosphate:NADP+ 1-oxidoreductase, EC 1.1.1.363, 1.1.1.49
   NADP + D-glucose-6-phosphate <=> NADPH + H+ + 6-phospho-D-glucono-1-5-lactone  (cytosol)
   Genes: ADB38716.1

beta-alanine biosynthesis II
1. Propanoate:CoA ligase (AMP-forming), EC 6.2.1.1, 6.2.1.17
   ATP + CoA + Propionate => PPi + AMP + H+ + Propionyl-CoA  (cytosol)
   Genes: ADB38088.1

superpathway of fucose and rhamnose degradation
1. RXN0-5306, EC 5.1.3.-, 5.1.3.32
   alpha-L-Rhamnose <=> beta-L-Rhamnose  (cytosol)
   Genes: ADB37852.1

thiamine diphosphate biosynthesis I (E. coli)
1. thiamin phosphate synthase, EC 2.5.1.3
   (2R,5Z)-4-methyl-5-[2-(phosphonatooxy)ethylidene]-2,5-dihydro-1,3-thiazole-2-carboxylate + 2 H+ + 4-Amino-2-methyl-5-diphosphomethylpyrimidine => CO2 + PPi + Thiamine phosphate  (cytosol)
   Genes: ADB39503.1 or ADB42530.1

base-degraded thiamine salvage
1. 4-amino-5-aminomethyl-2-methylpyrimidine aminohydrolase, EC 3.5.99.2
   (4-amino-2-methylpyrimidin-5-yl)methanaminium + H2O + H+ <=> NH3 + Toxopyrimidine  (cytosol)
   Genes: ADB39505.1

thiazole biosynthesis II (aerobic bacteria)
1. ATP:[ThiS] adenylyltransferase, EC 2.7.7.73, 2.7.7.M15
   Adenylated-ThiS-Proteins + PPi => ATP + C-terminal Gly-Gly residue  (cytosol)
   Genes: ADB42533.1 or ADB39471.1
2. thiazole synthase, EC 2.8.1.10
   C-terminal Gly-Gly residue + 2 H2O + H+ + (2R,5Z)-4-methyl-5-[2-(phosphonatooxy)ethylidene]-2,5-dihydro-1,3-thiazole-2-carboxylate => Iminoglycine + C-terminal Gly-NH-CH(2)-C(O)SH residue + 1-deoxy-D-xylulose5-phosphate  (cytosol)
   Genes: ADB42531.1

bis(guanylyl molybdenum cofactor) biosynthesis
1. rxn41683_c0
   H+ + Molybdopterin + Mo-molybdopterin <=> H2O + bis(molybdenum cofactor)  (cytosol)
   Genes: ADB38823.1
2. rxn44539_c0, EC 2.7.7.77
   bis(molybdenum cofactor) + 2 GTP <=> bis(guanylyl molybdopterin) cofactor + 2 PPi  (cytosol)
   Genes: ADB38823.1

cytidylyl molybdenum cofactor biosynthesis
1. molybdenum cofactor cytidylyltransferase, EC 2.7.7.76
   CTP + Mo-molybdopterin <=> MCD + PPi  (cytosol)
   Genes: ADB37790.1 or ADB41396.1

biotin biosynthesis II
1. L-lysine:8-amino-7-oxononanoate aminotransferase, EC 2.6.1.105
   L-Lysine + 8-Amino-7-oxononanoate <=> Allysine + 7-8-Diaminononanoate  (cytosol)
   Genes: ADB41851.1

thiazole biosynthesis I (facultative anaerobic bacteria)
1. rxn42709_c0, EC 4.1.99.19
   NADPH + S-Adenosyl-L-methionine + L-Tyrosine <=> p-Cresol + NADP + L-Methionine + 5'-Deoxyadenosine + Iminoglycine  (cytosol)
   Genes: ADB42532.1

guanylyl molybdenum cofactor biosynthesis
1. MobA, EC 2.7.7.77
   GTP + Mo-molybdopterin <=> MGD + PPi  (cytosol)
   Genes: ADB38823.1

pyruvate fermentation to acetate and lactate I
1. pyruvate:NAD+ 2-oxidoreductase (CoA-acetylating), EC 1.2.1.-, 1.2.1.M10, 1.2.4.1
   NAD + CoA + Pyruvate => NADH + CO2 + Acetyl-CoA  (cytosol)
   Genes: ADB41717.1 or ADB41475.1 or ADB41137.1 or ADB36593.1

methylerythritol phosphate pathway I
1. rxn43581_c0, EC 1.17.7.3
   Oxidized-flavodoxins + H2O + 1-Hydroxy-2-methyl-2-butenyl 4-diphosphate <=> Reduced-flavodoxins + 2 H+ + 2-C-methyl-D-erythritol2-4-cyclodiphosphate  (cytosol)
   Genes: ADB37416.1

lipoate biosynthesis and incorporation III (Bacillus)
1. octanoyl:GcvH transferase, EC 2.3.1.181
   Gcv-H + Octanoyl-ACP <=> N(6)-octanoyl-L-lysine residue + H+ + ACP  (cytosol)
   Genes: ADB41840.1

glycogen degradation I
1. maltodextrin phosphorylase, EC 2.4.1.1
   Phosphate + Maltotetraose => Glucose-1-phosphate + Amylotriose  (cytosol)
   Genes: ADB39558.1

Lysine degradation
1. 6-Amino-2-oxohexanoate cyclation
   2-Oxo-6-aminocaproate => delta1-Piperideine-2-carboxylate + H2O + H+  (cytosol)

L-lysine degradation VII
1. RXN-8243
   H2O2 + 2-Oxo-6-aminocaproate => 5-Aminopentanoate + H2O + CO2  (cytosol)

fatty acid biosynthesis (plant mitochondria)
1. RXN-12359, EC 6.2.1.-
   ATP + CoA + Malonate => PPi + AMP + H+ + Malonyl-CoA  (cytosol)

pyridoxal 5'-phosphate biosynthesis II
1. pyridoxal 5'-phosphate synthase (glutamine hydrolyzing), EC 4.3.3.6
   L-Glutamine + ribose-5-phosphate + Glyceraldehyde3-phosphate => 3 H2O + Phosphate + Pyridoxal phosphate + L-Glutamate + H+  (cytosol)

superpathway of fatty acid biosynthesis II (plant)
1. acetoacetyl-[acyl-carrier protein] reductase, EC 1.1.1.100
   NADPH + H+ + Acetoacetyl-ACP => Beta-3-hydroxybutyryl-ACPs + NADP  (cytosol)
2. crotonyl-[acp] reductase, EC 1.3.1.9
   NADH + H+ + Crotonyl-ACPs => NAD + Butyryl-ACP  (cytosol)

fatty acid elongation -- saturated
1. beta-hydroxybutyryl acyl carrier protein dehydrase, EC 4.2.1.58
   Beta-3-hydroxybutyryl-ACPs => Crotonyl-ACPs + H2O  (cytosol)

superpathway of phospholipid biosynthesis I (bacteria)
1. phosphatidylserine decarboxylase, EC 4.1.1.65
   1,2-diacyl-sn-glycero-3-phospho-L-serine + H+ => L-1-PHOSPHATIDYL-ETHANOLAMINE + CO2  (cytosol)

superpathway of phospholipid biosynthesis II (plants)
1. L-serine-phosphatidylethanolamine phosphatidyltransferase, EC 2.7.8.29
   L-Serine + L-1-PHOSPHATIDYL-ETHANOLAMINE => Aminoethanol + 1,2-diacyl-sn-glycero-3-phospho-L-serine  (cytosol)